# De Novo Triacylglycerol Biosynthesis TG(18:0/16:0/16:1(9Z)) (PW134707)

Organism: Mus musculus
Category: Metabolic
Propagated by homology from PW019167

## Reactions among these elements
1. PA(18:0/16:0) + Water => DG(18:0/16:0/0:0) + Phosphate; catalyst: Phosphatidate phosphatase
2. DG(18:0/16:0/0:0) + Palmitoleyl-CoA => TG(18:0/16:0/16:1(9Z)) + Coenzyme A; catalyst: Diacylglycerol O-acyltransferase
3. Dihydroxyacetone phosphate + NADH => Glycerol 3-phosphate + NAD; catalyst: Glycerol-3-phosphate dehydrogenase [NAD(+)], cytoplasmic (Gpd1)
4. Stearoyl-CoA + Glycerol 3-phosphate => Coenzyme A + LysoPA(18:0/0:0); catalyst: Glycerol-3-phosphate acyltransferase (Gpam), glycerol-3-phosphate acyltransferase

## Proteins
Glycerol-3-phosphate dehydrogenase [NAD(+)], cytoplasmic (Gpd1, P13707)

## Metabolites
Coenzyme A; DG(18:0/16:0/0:0); Dihydroxyacetone phosphate; Glycerol 3-phosphate; Hydrogen Ion; LysoPA(18:0/0:0); NAD; NADH; PA(18:0/16:0); Palmitoleyl-CoA; Phosphate; Stearoyl-CoA; TG(18:0/16:0/16:1(9Z)); Water

## Description
A triglyceride (TG, triacylglycerol, TAG, or triacylglyceride) is an ester derived from glycerol and three fatty acids. Triglycerides are the main constituents of body fat in humans and other animals, as well as vegetable fat. They are also present in the blood to enable the bidirectional transference of adipose fat and blood glucose from the liver, and are a major component of human skin oils. (Wikipedia) De novo biosynthesis of triglycerides is also known as the phosphatidic acid pathway, and it is mainly associated with the liver and adipose tissue. All membrane-localized enzymes are coloured dark green in the image. First, dihydroxyacetone phosphate (or glycerone phosphate) from glycolysis is used by the cytosolic enzyme glycerol-3-phosphate dehydrogenase [NAD(+)] to synthesize sn-glycerol 3-phosphate. Second, the mitochondrial outer membrane enzyme glycerol-3-phosphate acyltransferase esterifies an acyl-group to the sn-1 position of sn-glycerol 3-phosphate to form 1-acyl-sn-glycerol 3-phosphate (lysophosphatidic acid or LPA). The next three steps are localized to the endoplasmic reticulum membrane. The enzyme 1-acyl-sn-glycerol-3-phosphate acyltransferase converts LPA into phosphatidic acid (1,2-diacyl-sn-glycerol 3-phosphate) by esterifying an acyl-group to the sn-2 position of the glycerol backbone. Next, magnesium-dependent phosphatidate phosphatase catalyzes the conversion of phosphatidic acid into diacylglycerol. Last, the enzyme diacylglycerol O-acyltransferase synthesizes triacylglycerol from diacylglycerol and a fatty acyl-CoA.